Pathway: Biosynthesis of secondary metabolites - Pseudomonas rhodesiae (part 1 of 3)
KEGG pathway prx01110
Organism: Pseudomonas rhodesiae (Prokaryotes > Bacteria > other Gammaproteobacteria > Pseudomonas)
Genes are placed on KEGG's reference pathway by orthology. The organism may not use every step.
Class: Pathway map

Valine/isoleucine biosynthesis, pyruvate => valine / 2-oxobutanoate => isoleucine (module M00019, complete in this genome)
1. Pyruvate <=> (S)-2-Acetolactate. (S)-2-Acetolactate + CO2 <=> 2 Pyruvate (R00226, EC 2.2.1.6). Catalysed by acetolactate synthase I/II/III large subunit: HRH33_08170, HRH33_22760; acetolactate synthase I/III small subunit: ilvN (HRH33_22755).
2. (S)-2-Acetolactate <=> 3-Hydroxy-3-methyl-2-oxobutanoic acid (R05071, EC 1.1.1.86). Catalysed by ketol-acid reductoisomerase: ilvC (HRH33_22750).
3. 3-Hydroxy-3-methyl-2-oxobutanoic acid <=> (R)-2,3-Dihydroxy-3-methylbutanoate. (R)-2,3-Dihydroxy-3-methylbutanoate + NADP+ <=> 3-Hydroxy-3-methyl-2-oxobutanoic acid + NADPH + H+ (R04440, EC 1.1.1.86). Catalysed by ketol-acid reductoisomerase: ilvC.
- Alternative to steps 2-3: (S)-2-Acetolactate => (R)-2,3-Dihydroxy-3-methylbutanoate. (R)-2,3-Dihydroxy-3-methylbutanoate + NADP+ <=> (S)-2-Acetolactate + NADPH + H+ (R04439, EC 1.1.1.86). Catalysed by ketol-acid reductoisomerase: ilvC.
4. (R)-2,3-Dihydroxy-3-methylbutanoate <=> 3-Methyl-2-oxobutanoic acid. (R)-2,3-Dihydroxy-3-methylbutanoate <=> 3-Methyl-2-oxobutanoic acid + H2O (R04441, EC 4.2.1.9). Catalysed by dihydroxy-acid dehydratase: ilvD (HRH33_25560).
5. 3-Methyl-2-oxobutanoic acid <=> L-Valine. L-Valine + 2-Oxoglutarate <=> 3-Methyl-2-oxobutanoic acid + L-Glutamate (R01214, EC 2.6.1.42). Catalysed by branched-chain amino acid aminotransferase: HRH33_17535.
6. New starting compound: 2-Oxobutanoate <=> (S)-2-Aceto-2-hydroxybutanoate. Pyruvate + 2-Oxobutanoate <=> (S)-2-Aceto-2-hydroxybutanoate + CO2 (R08648, EC 2.2.1.6). Catalysed by acetolactate synthase I/II/III large subunit: HRH33_08170, HRH33_22760; acetolactate synthase I/III small subunit: ilvN.
7. (S)-2-Aceto-2-hydroxybutanoate <=> (R)-3-Hydroxy-3-methyl-2-oxopentanoate (R05069, EC 1.1.1.86). Catalysed by ketol-acid reductoisomerase: ilvC.
8. (R)-3-Hydroxy-3-methyl-2-oxopentanoate <=> (R)-2,3-Dihydroxy-3-methylpentanoate. (R)-2,3-Dihydroxy-3-methylpentanoate + NADP+ <=> (R)-3-Hydroxy-3-methyl-2-oxopentanoate + NADPH + H+ (R05068, EC 1.1.1.86). Catalysed by ketol-acid reductoisomerase: ilvC.
9. (R)-2,3-Dihydroxy-3-methylpentanoate <=> (S)-3-Methyl-2-oxopentanoic acid. (R)-2,3-Dihydroxy-3-methylpentanoate <=> (S)-3-Methyl-2-oxopentanoic acid + H2O (R05070, EC 4.2.1.9). Catalysed by dihydroxy-acid dehydratase: ilvD.
10. (S)-3-Methyl-2-oxopentanoic acid <=> L-Isoleucine. L-Isoleucine + 2-Oxoglutarate <=> (S)-3-Methyl-2-oxopentanoic acid + L-Glutamate (R02199, EC 2.6.1.42). Catalysed by branched-chain amino acid aminotransferase: HRH33_17535.

Riboflavin biosynthesis, plants and bacteria, GTP => riboflavin/FMN/FAD (module M00125, complete in this genome)
1. GTP <=> 2,5-Diamino-6-(5-phospho-D-ribosylamino)pyrimidin-4(3H)-one. GTP + 4 H2O <=> Formate + 2,5-Diamino-6-(5-phospho-D-ribosylamino)pyrimidin-4(3H)-one + 2 Orthophosphate (R00425, EC 3.5.4.25). Catalysed by GTP cyclohydrolase II: ribA (HRH33_23845); 3,4-dihydroxy 2-butanone 4-phosphate synthase / GTP cyclohydrolase II: ribB (HRH33_23870).
2. 2,5-Diamino-6-(5-phospho-D-ribosylamino)pyrimidin-4(3H)-one <=> 5-Amino-6-(5'-phosphoribosylamino)uracil. 2,5-Diamino-6-(5-phospho-D-ribosylamino)pyrimidin-4(3H)-one + H2O <=> 5-Amino-6-(5'-phosphoribosylamino)uracil + Ammonia (R03459, EC 3.5.4.26). Catalysed by diaminohydroxyphosphoribosylaminopyrimidine deaminase / 5-amino-6-(5-phosphoribosylamino)uracil reductase: ribD (HRH33_23880).
3. 5-Amino-6-(5'-phosphoribosylamino)uracil <=> 5-Amino-6-(5'-phospho-D-ribitylamino)uracil. 5-Amino-6-(5'-phospho-D-ribitylamino)uracil + NADP+ <=> 5-Amino-6-(5'-phosphoribosylamino)uracil + NADPH + H+ (R03458, EC 1.1.1.193). Catalysed by diaminohydroxyphosphoribosylaminopyrimidine deaminase / 5-amino-6-(5-phosphoribosylamino)uracil reductase: ribD.
4. 5-Amino-6-(5'-phospho-D-ribitylamino)uracil <=> 5-Amino-6-(1-D-ribitylamino)uracil. 5-Amino-6-(5'-phospho-D-ribitylamino)uracil + H2O <=> 5-Amino-6-(1-D-ribitylamino)uracil + Orthophosphate (R07280, EC 3.1.3.104). Catalysed by FMN hydrolase / 5-amino-6-(5-phospho-D-ribitylamino)uracil phosphatase: HRH33_26255.
5. New starting compound: D-Ribulose 5-phosphate <=> L-3,4-Dihydroxybutan-2-one 4-phosphate. D-Ribulose 5-phosphate <=> L-3,4-Dihydroxybutan-2-one 4-phosphate + Formate (R07281, EC 4.1.99.12). Catalysed by 3,4-dihydroxy 2-butanone 4-phosphate synthase / GTP cyclohydrolase II: ribB.
6. 5-Amino-6-(1-D-ribitylamino)uracil + L-3,4-Dihydroxybutan-2-one 4-phosphate <=> 6,7-Dimethyl-8-(D-ribityl)lumazine. 5-Amino-6-(1-D-ribitylamino)uracil + L-3,4-Dihydroxybutan-2-one 4-phosphate <=> 6,7-Dimethyl-8-(D-ribityl)lumazine + 2 H2O + Orthophosphate (R04457, EC 2.5.1.78). Catalysed by 6,7-dimethyl-8-ribityllumazine synthase: HRH33_20770, ribE (HRH33_23865).
7. 6,7-Dimethyl-8-(D-ribityl)lumazine <=> Riboflavin. 2 6,7-Dimethyl-8-(D-ribityl)lumazine <=> Riboflavin + 5-Amino-6-(1-D-ribitylamino)uracil (R00066, EC 2.5.1.9). Catalysed by riboflavin synthase: HRH33_23875.
8. Riboflavin <=> FMN. ATP + Riboflavin <=> ADP + FMN (R00549, EC 2.7.1.26). Catalysed by riboflavin kinase / FMN adenylyltransferase: ribF (HRH33_04700).
9. FMN <=> FAD. ATP + FMN <=> Diphosphate + FAD (R00161, EC 2.7.7.2). Catalysed by riboflavin kinase / FMN adenylyltransferase: ribF.

Histidine biosynthesis, PRPP => histidine (module M00026, complete in this genome)
1. 5-Phospho-alpha-D-ribose 1-diphosphate <=> 1-(5-Phospho-D-ribosyl)-ATP. 1-(5-Phospho-D-ribosyl)-ATP + Diphosphate <=> ATP + 5-Phospho-alpha-D-ribose 1-diphosphate (R01071, EC 2.4.2.17). Catalysed by ATP phosphoribosyltransferase: HRH33_05350; ATP phosphoribosyltransferase regulatory subunit: HRH33_03520.
2. 1-(5-Phospho-D-ribosyl)-ATP <=> Phosphoribosyl-AMP. 1-(5-Phospho-D-ribosyl)-ATP + H2O <=> Phosphoribosyl-AMP + Diphosphate (R04035, EC 3.6.1.31). Catalysed by phosphoribosyl-ATP pyrophosphohydrolase: HRH33_02825.
3. Phosphoribosyl-AMP <=> 5-(5-Phospho-D-ribosylaminoformimino)-1-(5-phosphoribosyl)-imidazole-4-carboxamide. Phosphoribosyl-AMP + H2O <=> 5-(5-Phospho-D-ribosylaminoformimino)-1-(5-phosphoribosyl)-imidazole-4-carboxamide (R04037, EC 3.5.4.19). Catalysed by phosphoribosyl-AMP cyclohydrolase: hisI (HRH33_02830).
4. 5-(5-Phospho-D-ribosylaminoformimino)-1-(5-phosphoribosyl)-imidazole-4-carboxamide <=> N-(5'-Phospho-D-1'-ribulosylformimino)-5-amino-1-(5''-phospho-D-ribosyl)-4-imidazolecarboxamide (R04640, EC 5.3.1.16). Catalysed by phosphoribosylformimino-5-aminoimidazole carboxamide ribotide isomerase: hisA (HRH33_02560).
5. N-(5'-Phospho-D-1'-ribulosylformimino)-5-amino-1-(5''-phospho-D-ribosyl)-4-imidazolecarboxamide <=> D-erythro-1-(Imidazol-4-yl)glycerol 3-phosphate. N-(5'-Phospho-D-1'-ribulosylformimino)-5-amino-1-(5''-phospho-D-ribosyl)-4-imidazolecarboxamide + L-Glutamine <=> D-erythro-1-(Imidazol-4-yl)glycerol 3-phosphate + 1-(5'-Phosphoribosyl)-5-amino-4-imidazolecarboxamide + L-Glutamate (R04558, EC 4.3.2.10). Catalysed by imidazole glycerol-phosphate synthase subunit HisF: hisF (HRH33_02565); imidazole glycerol-phosphate synthase subunit HisH: hisH (HRH33_02550).
6. D-erythro-1-(Imidazol-4-yl)glycerol 3-phosphate <=> 3-(Imidazol-4-yl)-2-oxopropyl phosphate. D-erythro-1-(Imidazol-4-yl)glycerol 3-phosphate <=> 3-(Imidazol-4-yl)-2-oxopropyl phosphate + H2O (R03457, EC 4.2.1.19). Catalysed by imidazoleglycerol-phosphate dehydratase: hisB (HRH33_02545).
7. 3-(Imidazol-4-yl)-2-oxopropyl phosphate <=> L-Histidinol phosphate. L-Histidinol phosphate + 2-Oxoglutarate <=> 3-(Imidazol-4-yl)-2-oxopropyl phosphate + L-Glutamate (R03243, EC 2.6.1.9). Catalysed by histidinol-phosphate aminotransferase: HRH33_05360, HRH33_09030, HRH33_22355.
8. L-Histidinol phosphate <=> L-Histidinol. Reaction R03013. No gene is listed for this step.
9. L-Histidinol <=> L-Histidinal. L-Histidinol + NAD+ <=> L-Histidinal + NADH + H+ (R03012, EC 1.1.1.23). Catalysed by histidinol dehydrogenase: hisD (HRH33_05355).
10. L-Histidinal <=> L-Histidine. L-Histidinal + H2O + NAD+ <=> L-Histidine + NADH + H+ (R01163, EC 1.1.1.23). Catalysed by histidinol dehydrogenase: hisD.

Ubiquinone biosynthesis, prokaryotes, chorismate (+ polyprenyl-PP) => ubiquinol (module M00117, complete in this genome)
1. Chorismate <=> 4-Hydroxybenzoate. 4-Hydroxybenzoate + Pyruvate <=> Chorismate (R01302, EC 4.1.3.40). Catalysed by chorismate lyase: HRH33_00380.
2. 4-Hydroxybenzoate + all-trans-Polyprenyl diphosphate <=> 4-Hydroxy-3-polyprenylbenzoate. all-trans-Polyprenyl diphosphate + 4-Hydroxybenzoate <=> 4-Hydroxy-3-polyprenylbenzoate + Diphosphate (R05000, EC 2.5.1.39). Catalysed by 4-hydroxybenzoate polyprenyltransferase: ubiA (HRH33_00385).
3. 4-Hydroxy-3-polyprenylbenzoate <=> 2-Polyprenylphenol. 2-Polyprenylphenol + CO2 <=> 4-Hydroxy-3-polyprenylbenzoate (R04985, EC 4.1.1.98). Catalysed by 4-hydroxy-3-polyprenylbenzoate decarboxylase: ubiD (HRH33_26005); flavin prenyltransferase: HRH33_23735.
4. 2-Polyprenylphenol <=> 2-Polyprenyl-6-hydroxyphenol. 2-Polyprenylphenol + NADPH + H+ + Oxygen <=> 2-Polyprenyl-6-hydroxyphenol + NADP+ + H2O (R08768, EC 1.14.13.240). Catalysed by 2-polyprenylphenol 6-hydroxylase: HRH33_25905.
5. 2-Polyprenyl-6-hydroxyphenol <=> 2-Polyprenyl-6-methoxyphenol. 2-Polyprenyl-6-hydroxyphenol + S-Adenosyl-L-methionine <=> 2-Polyprenyl-6-methoxyphenol + S-Adenosyl-L-homocysteine (R08769, EC 2.1.1.222). Catalysed by 2-polyprenyl-6-hydroxyphenyl methylase / 3-demethylubiquinone-9 3-methyltransferase: ubiG (HRH33_09000).
6. 2-Polyprenyl-6-methoxyphenol <=> 2-Methoxy-6-all-trans-polyprenyl-1,4-benzoquinol. 2-Polyprenyl-6-methoxyphenol + Oxygen <=> 2-Methoxy-6-all-trans-polyprenyl-1,4-benzoquinol + H2O (R12658, EC 1.14.13.-). Catalysed by 2-octaprenyl-6-methoxyphenol hydroxylase: ubiH (HRH33_25915).
7. 2-Methoxy-6-all-trans-polyprenyl-1,4-benzoquinol <=> 5-Methoxy-2-methyl-3-(all-trans-polyprenyl)benzene-1,4-diol. S-Adenosyl-L-methionine + 2-Methoxy-6-all-trans-polyprenyl-1,4-benzoquinol <=> S-Adenosyl-L-homocysteine + 5-Methoxy-2-methyl-3-(all-trans-polyprenyl)benzene-1,4-diol (R09737, EC 2.1.1.201). Catalysed by demethylmenaquinone methyltransferase / 2-methoxy-6-polyprenyl-1,4-benzoquinol methylase: ubiE (HRH33_02845).
8. 5-Methoxy-2-methyl-3-(all-trans-polyprenyl)benzene-1,4-diol <=> 3-Demethylubiquinol. 5-Methoxy-2-methyl-3-(all-trans-polyprenyl)benzene-1,4-diol + Reduced acceptor + Oxygen <=> 3-Demethylubiquinol + Acceptor + H2O (R12067, EC 1.14.99.60). Catalysed by 3-demethoxyubiquinol 3-hydroxylase: coq7 (HRH33_24335).
9. 3-Demethylubiquinol <=> Ubiquinol. S-Adenosyl-L-methionine + 3-Demethylubiquinol <=> S-Adenosyl-L-homocysteine + Ubiquinol (R12657, EC 2.1.1.64). Catalysed by 2-polyprenyl-6-hydroxyphenyl methylase / 3-demethylubiquinone-9 3-methyltransferase: ubiG.

Ubiquinone biosynthesis, O2-independent, prokaryotes, chorismate (+ polyprenyl-PP) => ubiquinol (module M00989, complete in this genome)
1. Chorismate <=> 4-Hydroxybenzoate. Reaction R01302 (HRH33_00380), as in step 1 of module M00117.
2. 4-Hydroxybenzoate + all-trans-Polyprenyl diphosphate <=> 4-Hydroxy-3-polyprenylbenzoate. Reaction R05000 (ubiA), as in step 2 of module M00117.
3. 4-Hydroxy-3-polyprenylbenzoate <=> 2-Polyprenylphenol. Reaction R04985 (ubiD, HRH33_23735), as in step 3 of module M00117.
4. 2-Polyprenylphenol <=> 2-Polyprenyl-6-hydroxyphenol. 2-Polyprenylphenol + Prephenate + Acceptor <=> 2-Polyprenyl-6-hydroxyphenol + Phenylpyruvate + CO2 + Reduced acceptor (R13439, EC 1.97.1.15). Catalysed by 2-(all-trans-polyprenyl)phenol 6-hydroxylase (prephenate) UbiU: HRH33_15955; 2-(all-trans-polyprenyl)phenol 6-hydroxylase (prephenate) UbiV: HRH33_15950.
5. 2-Polyprenyl-6-hydroxyphenol <=> 2-Polyprenyl-6-methoxyphenol. Reaction R08769 (ubiG), as in step 5 of module M00117.
6. 2-Polyprenyl-6-methoxyphenol <=> 2-Methoxy-6-all-trans-polyprenyl-1,4-benzoquinol. 2-Polyprenyl-6-methoxyphenol + Prephenate + Acceptor <=> 2-Methoxy-6-all-trans-polyprenyl-1,4-benzoquinol + Phenylpyruvate + CO2 + Reduced acceptor (R13440, EC 1.97.1.15). Catalysed by 2-(all-trans-polyprenyl)phenol 6-hydroxylase (prephenate) UbiU: HRH33_15955; 2-(all-trans-polyprenyl)phenol 6-hydroxylase (prephenate) UbiV: HRH33_15950.
7. 2-Methoxy-6-all-trans-polyprenyl-1,4-benzoquinol <=> 5-Methoxy-2-methyl-3-(all-trans-polyprenyl)benzene-1,4-diol. Reaction R09737 (ubiE), as in step 7 of module M00117.
8. 5-Methoxy-2-methyl-3-(all-trans-polyprenyl)benzene-1,4-diol <=> 3-Demethylubiquinol. 5-Methoxy-2-methyl-3-(all-trans-polyprenyl)benzene-1,4-diol + Prephenate + Acceptor <=> 3-Demethylubiquinol + Phenylpyruvate + CO2 + Reduced acceptor (R13441, EC 1.97.1.15). Catalysed by 2-(all-trans-polyprenyl)phenol 6-hydroxylase (prephenate) UbiU: HRH33_15955; 2-(all-trans-polyprenyl)phenol 6-hydroxylase (prephenate) UbiV: HRH33_15950.
9. 3-Demethylubiquinol <=> Ubiquinol. Reaction R12657 (ubiG), as in step 9 of module M00117.

Shikimate pathway, phosphoenolpyruvate + erythrose-4P => chorismate (module M00022, complete in this genome)
1. Phosphoenolpyruvate + D-Erythrose 4-phosphate <=> 2-Dehydro-3-deoxy-D-arabino-heptonate 7-phosphate. Phosphoenolpyruvate + D-Erythrose 4-phosphate + H2O <=> 2-Dehydro-3-deoxy-D-arabino-heptonate 7-phosphate + Orthophosphate (R01826, EC 2.5.1.54). Catalysed by 3-deoxy-7-phosphoheptulonate synthase: HRH33_09405, HRH33_09500, HRH33_10995.
2. 2-Dehydro-3-deoxy-D-arabino-heptonate 7-phosphate <=> 3-Dehydroquinate. 2-Dehydro-3-deoxy-D-arabino-heptonate 7-phosphate <=> 3-Dehydroquinate + Orthophosphate (R03083, EC 4.2.3.4). Catalysed by 3-dehydroquinate synthase: aroB (HRH33_02995).
3. 3-Dehydroquinate <=> 3-Dehydroshikimate. 3-Dehydroquinate <=> 3-Dehydroshikimate + H2O (R03084, EC 4.2.1.10). Catalysed by 3-dehydroquinate dehydratase II: aroQ (HRH33_03945), aroQ (HRH33_23345).
4. 3-Dehydroshikimate <=> Shikimate. Shikimate + NADP+ <=> 3-Dehydroshikimate + NADPH + H+ (R02413, EC 1.1.1.25). Catalysed by shikimate dehydrogenase: aroE (HRH33_01015).
5. Shikimate <=> Shikimate 3-phosphate. ATP + Shikimate <=> ADP + Shikimate 3-phosphate (R02412, EC 2.7.1.71). Catalysed by shikimate kinase: aroK (HRH33_02990).
6. Shikimate 3-phosphate <=> 5-O-(1-Carboxyvinyl)-3-phosphoshikimate. Phosphoenolpyruvate + Shikimate 3-phosphate <=> Orthophosphate + 5-O-(1-Carboxyvinyl)-3-phosphoshikimate (R03460, EC 2.5.1.19). Catalysed by 3-phosphoshikimate 1-carboxyvinyltransferase: aroA (HRH33_12680); cyclohexadieny/prephenate dehydrogenase / 3-phosphoshikimate 1-carboxyvinyltransferase: HRH33_09035.
7. 5-O-(1-Carboxyvinyl)-3-phosphoshikimate <=> Chorismate. 5-O-(1-Carboxyvinyl)-3-phosphoshikimate <=> Chorismate + Orthophosphate (R01714, EC 4.2.3.5). Catalysed by chorismate synthase: aroC (HRH33_18775).

Tryptophan biosynthesis, chorismate => tryptophan (module M00023, complete in this genome)
1. Chorismate <=> Anthranilate. Chorismate + Ammonia <=> Anthranilate + Pyruvate + H2O (R00985, EC 4.1.3.27). Catalysed by anthranilate synthase component I: HRH33_24370; anthranilate synthase component II: HRH33_24365. Alternatively: Chorismate + L-Glutamine <=> Anthranilate + Pyruvate + L-Glutamate (R00986, EC 4.1.3.27). Catalysed by anthranilate synthase component I: HRH33_24370; anthranilate synthase component II: HRH33_24365.
2. Anthranilate <=> N-(5-Phospho-D-ribosyl)anthranilate. N-(5-Phospho-D-ribosyl)anthranilate + Diphosphate <=> Anthranilate + 5-Phospho-alpha-D-ribose 1-diphosphate (R01073, EC 2.4.2.18). Catalysed by anthranilate phosphoribosyltransferase: trpD (HRH33_24360).
3. N-(5-Phospho-D-ribosyl)anthranilate <=> 1-(2-Carboxyphenylamino)-1-deoxy-D-ribulose 5-phosphate (R03509, EC 5.3.1.24). Catalysed by phosphoribosylanthranilate isomerase: HRH33_18145.
4. 1-(2-Carboxyphenylamino)-1-deoxy-D-ribulose 5-phosphate <=> Indoleglycerol phosphate. 1-(2-Carboxyphenylamino)-1-deoxy-D-ribulose 5-phosphate <=> Indoleglycerol phosphate + CO2 + H2O (R03508, EC 4.1.1.48). Catalysed by indole-3-glycerol phosphate synthase: trpC (HRH33_24355).
5. Indoleglycerol phosphate <=> L-Tryptophan. L-Serine + Indoleglycerol phosphate <=> L-Tryptophan + D-Glyceraldehyde 3-phosphate + H2O (R02722, EC 4.2.1.20). Catalysed by tryptophan synthase alpha chain: HRH33_01070; tryptophan synthase beta chain: trpB (HRH33_01075).

Threonine biosynthesis, aspartate => homoserine => threonine (module M00018, complete in this genome)
1. L-Aspartate <=> 4-Phospho-L-aspartate. ATP + L-Aspartate <=> ADP + 4-Phospho-L-aspartate (R00480, EC 2.7.2.4). Catalysed by aspartate kinase: HRH33_20755.
2. 4-Phospho-L-aspartate <=> L-Aspartate 4-semialdehyde. L-Aspartate 4-semialdehyde + Orthophosphate + NADP+ <=> 4-Phospho-L-aspartate + NADPH + H+ (R02291, EC 1.2.1.11). Catalysed by aspartate-semialdehyde dehydrogenase: asd (HRH33_18165).
3. L-Aspartate 4-semialdehyde <=> L-Homoserine. L-Homoserine + NAD+ <=> L-Aspartate 4-semialdehyde + NADH + H+ (R01773, EC 1.1.1.3). Catalysed by homoserine dehydrogenase: HRH33_21905. Alternatively: L-Homoserine + NADP+ <=> L-Aspartate 4-semialdehyde + NADPH + H+ (R01775, EC 1.1.1.3). Catalysed by homoserine dehydrogenase: HRH33_21905.
4. L-Homoserine <=> O-Phospho-L-homoserine. ATP + L-Homoserine <=> ADP + O-Phospho-L-homoserine (R01771, EC 2.7.1.39). Catalysed by phosphoserine / homoserine phosphotransferase: thrH (HRH33_20245); homoserine kinase type II: HRH33_01280.
5. O-Phospho-L-homoserine <=> L-Threonine. O-Phospho-L-homoserine + H2O <=> L-Threonine + Orthophosphate (R01466, EC 4.2.3.1). Catalysed by threonine synthase: HRH33_21900.

Leucine biosynthesis, 2-oxoisovalerate => 2-oxoisocaproate (module M00432, complete in this genome)
1. 3-Methyl-2-oxobutanoic acid + Acetyl-CoA <=> alpha-Isopropylmalate. alpha-Isopropylmalate + CoA <=> Acetyl-CoA + 3-Methyl-2-oxobutanoic acid + H2O (R01213, EC 2.3.3.13). Catalysed by 2-isopropylmalate synthase: leuA (HRH33_22135).
2. alpha-Isopropylmalate <=> (2R,3S)-3-Isopropylmalate. alpha-Isopropylmalate <=> 2-Isopropylmaleate + H2O (R03968, EC 4.2.1.33). Catalysed by 3-isopropylmalate/(R)-2-methylmalate dehydratase large subunit: leuC (HRH33_18185); 3-isopropylmalate/(R)-2-methylmalate dehydratase small subunit: leuD (HRH33_18180). Then: (2R,3S)-3-Isopropylmalate <=> 2-Isopropylmaleate + H2O (R04001, EC 4.2.1.33). Catalysed by 3-isopropylmalate/(R)-2-methylmalate dehydratase large subunit: leuC; 3-isopropylmalate/(R)-2-methylmalate dehydratase small subunit: leuD.
3. (2R,3S)-3-Isopropylmalate => 4-Methyl-2-oxopentanoate. (2R,3S)-3-Isopropylmalate + NAD+ <=> (2S)-2-Isopropyl-3-oxosuccinate + NADH + H+ (R04426, EC 1.1.1.85). Catalysed by 3-isopropylmalate dehydrogenase: leuB (HRH33_18170). Then: 4-Methyl-2-oxopentanoate + CO2 <=> (2S)-2-Isopropyl-3-oxosuccinate (R01652). Non-enzymatic.

dTDP-L-Rha biosynthesis, Glc-1P => dTDP-L-Rha (module M00793, complete in this genome)
1. D-Glucose 1-phosphate <=> dTDP-glucose. dTTP + D-Glucose 1-phosphate <=> Diphosphate + dTDP-glucose (R02328, EC 2.7.7.24). Catalysed by glucose-1-phosphate thymidylyltransferase: rfbA (HRH33_02320).
2. dTDP-glucose <=> dTDP-4-oxo-6-deoxy-D-glucose. dTDP-glucose <=> dTDP-4-oxo-6-deoxy-D-glucose + H2O (R06513, EC 4.2.1.46). Catalysed by dTDP-glucose 4,6-dehydratase: rfbB (HRH33_02325).
3. dTDP-4-oxo-6-deoxy-D-glucose <=> dTDP-4-dehydro-beta-L-rhamnose (R06514, EC 5.1.3.13). Catalysed by dTDP-4-dehydrorhamnose 3,5-epimerase: rfbC (HRH33_02315).
4. dTDP-4-dehydro-beta-L-rhamnose <=> dTDP-L-rhamnose. dTDP-L-rhamnose + NADP+ <=> dTDP-4-dehydro-beta-L-rhamnose + NADPH + H+ (R02777, EC 1.1.1.133). Catalysed by dTDP-4-dehydrorhamnose reductase: rfbD (HRH33_02310), HRH33_23940.

Phenylalanine biosynthesis, chorismate => phenylpyruvate => phenylalanine (module M00024, complete in this genome)
1. Chorismate <=> Prephenate (R01715, EC 5.4.99.5). Catalysed by chorismate mutase: HRH33_02640; chorismate mutase / prephenate dehydratase: pheA (HRH33_09025).
2. Prephenate <=> Phenylpyruvate. Prephenate <=> Phenylpyruvate + H2O + CO2 (R01373, EC 4.2.1.51, 4.2.1.91). Catalysed by cyclohexadienyl dehydratase: HRH33_08220; chorismate mutase / prephenate dehydratase: pheA.
3. Phenylpyruvate <=> L-Phenylalanine. L-Phenylalanine + 2-Oxoglutarate <=> Phenylpyruvate + L-Glutamate (R00694, EC 2.6.1.1, 2.6.1.57, 2.6.1.9). Catalysed by aspartate aminotransferase: HRH33_17845; aspartate aminotransferase: HRH33_19380; histidinol-phosphate aminotransferase: HRH33_05360, HRH33_09030, HRH33_22355; aromatic-amino-acid transaminase: HRH33_18260.

Tyrosine biosynthesis, chorismate => arogenate => tyrosine (module M00040, complete in this genome)
1. Chorismate <=> Prephenate. Reaction R01715 (HRH33_02640, pheA), as in step 1 of module M00024.
2. Prephenate <=> L-Arogenate. Oxaloacetate + L-Arogenate <=> L-Aspartate + Prephenate (R01731, EC 2.6.1.57). Catalysed by aromatic-amino-acid transaminase: HRH33_18260.
3. L-Arogenate <=> L-Tyrosine. L-Arogenate + NAD+ <=> L-Tyrosine + CO2 + NADH + H+ (R00732, EC 1.3.1.43). Catalysed by cyclohexadieny/prephenate dehydrogenase / 3-phosphoshikimate 1-carboxyvinyltransferase: HRH33_09035.

Cysteine biosynthesis, serine => cysteine (module M00021, complete in this genome)
1. L-Serine <=> O-Acetyl-L-serine. L-Serine + Acetyl-CoA <=> O-Acetyl-L-serine + CoA (R00586, EC 2.3.1.30). Catalysed by serine O-acetyltransferase: HRH33_02090, HRH33_20185, cysE (HRH33_22235).
2. O-Acetyl-L-serine + Hydrogen sulfide <=> L-Cysteine. O-Acetyl-L-serine + Hydrogen sulfide <=> L-Cysteine + Acetate (R00897, EC 2.5.1.47). Catalysed by cysteine synthase: HRH33_07460, cysK (HRH33_08355), HRH33_20180.

Heme biosynthesis, plants and bacteria, glutamate => heme (module M00121, partly present)
1. L-Glutamate <=> L-Glutamyl-tRNA(Glu). tRNA(Glu) + L-Glutamate + ATP <=> L-Glutamyl-tRNA(Glu) + Diphosphate + AMP (R05578, EC 6.1.1.17). Catalysed by glutamyl-tRNA synthetase: HRH33_18250.
2. L-Glutamyl-tRNA(Glu) <=> (S)-4-Amino-5-oxopentanoate. L-Glutamyl-tRNA(Glu) + NADPH + H+ <=> (S)-4-Amino-5-oxopentanoate + tRNA(Glu) + NADP+ (R04109, EC 1.2.1.70). Catalysed by glutamyl-tRNA reductase: HRH33_04540.
3. (S)-4-Amino-5-oxopentanoate <=> 5-Aminolevulinate. 5-Aminolevulinate <=> (S)-4-Amino-5-oxopentanoate (R02272, EC 5.4.3.8). Catalysed by glutamate-1-semialdehyde 2,1-aminomutase: hemL (HRH33_23535).
4. 5-Aminolevulinate <=> Porphobilinogen. 2 5-Aminolevulinate <=> Porphobilinogen + 2 H2O (R00036, EC 4.2.1.24). Catalysed by porphobilinogen synthase: hemB (HRH33_10830), hemB (HRH33_26080).
5. Porphobilinogen <=> Hydroxymethylbilane. 4 Porphobilinogen + H2O <=> Hydroxymethylbilane + 4 Ammonia (R00084, EC 2.5.1.61). Catalysed by hydroxymethylbilane synthase: hemC (HRH33_26180).
6. Hydroxymethylbilane <=> Uroporphyrinogen III. Reaction R03165. No gene is listed for this step.
7. Uroporphyrinogen III <=> Coproporphyrinogen III. Uroporphyrinogen III <=> Coproporphyrinogen III + 4 CO2 (R03197, EC 4.1.1.37). Catalysed by uroporphyrinogen decarboxylase: hemE (HRH33_03015).
8. Coproporphyrinogen III <=> Protoporphyrinogen IX. Coproporphyrinogen III + Oxygen <=> Protoporphyrinogen IX + 2 CO2 + 2 H2O (R03220, EC 1.3.3.3). Catalysed by coproporphyrinogen III oxidase: hemF (HRH33_01010). Alternatively: Coproporphyrinogen III + 2 S-Adenosyl-L-methionine <=> Protoporphyrinogen IX + 2 CO2 + 2 L-Methionine + 2 5'-Deoxyadenosine (R06895, EC 1.3.98.3). Catalysed by oxygen-independent coproporphyrinogen III oxidase: HRH33_16100, hemN (HRH33_19900).
9. Protoporphyrinogen IX => Protoporphyrin. Protoporphyrinogen IX + 3 Acceptor <=> Protoporphyrin + 3 Reduced acceptor (R12605, EC 1.3.99.-). Catalysed by protoporphyrinogen IX oxidase: hemJ (HRH33_24310).
10. Protoporphyrin <=> Heme. Protoporphyrin + Fe2+ <=> Heme + 2 H+ (R00310, EC 4.98.1.1). Catalysed by protoporphyrin/coproporphyrin ferrochelatase: hemH (HRH33_04635).

C5 isoprenoid biosynthesis, non-mevalonate pathway (module M00096, partly present)
1. D-Glyceraldehyde 3-phosphate + Pyruvate <=> 1-Deoxy-D-xylulose 5-phosphate. Pyruvate + D-Glyceraldehyde 3-phosphate <=> 1-Deoxy-D-xylulose 5-phosphate + CO2 (R05636, EC 2.2.1.7). Catalysed by 1-deoxy-D-xylulose-5-phosphate synthase: dxs (HRH33_23825).
2. 1-Deoxy-D-xylulose 5-phosphate <=> 2-C-Methyl-D-erythritol 4-phosphate. 2-C-Methyl-D-erythritol 4-phosphate + NADP+ <=> 1-Deoxy-D-xylulose 5-phosphate + NADPH + H+ (R05688, EC 1.1.1.267). Catalysed by 1-deoxy-D-xylulose-5-phosphate reductoisomerase: HRH33_07190.
3. 2-C-Methyl-D-erythritol 4-phosphate <=> 4-(Cytidine 5'-diphospho)-2-C-methyl-D-erythritol. 2-C-Methyl-D-erythritol 4-phosphate + CTP <=> 4-(Cytidine 5'-diphospho)-2-C-methyl-D-erythritol + Diphosphate (R05633, EC 2.7.7.60). Catalysed by 2-C-methyl-D-erythritol 4-phosphate cytidylyltransferase: ispD (HRH33_07270).
4. 4-(Cytidine 5'-diphospho)-2-C-methyl-D-erythritol <=> 2-Phospho-4-(cytidine 5'-diphospho)-2-C-methyl-D-erythritol. 4-(Cytidine 5'-diphospho)-2-C-methyl-D-erythritol + ATP <=> 2-Phospho-4-(cytidine 5'-diphospho)-2-C-methyl-D-erythritol + ADP (R05634, EC 2.7.1.148). Catalysed by 4-diphosphocytidyl-2-C-methyl-D-erythritol kinase: ispE (HRH33_04525).
5. 2-Phospho-4-(cytidine 5'-diphospho)-2-C-methyl-D-erythritol <=> 2-C-Methyl-D-erythritol 2,4-cyclodiphosphate. 2-Phospho-4-(cytidine 5'-diphospho)-2-C-methyl-D-erythritol <=> 2-C-Methyl-D-erythritol 2,4-cyclodiphosphate + CMP (R05637, EC 4.6.1.12). Catalysed by 2-C-methyl-D-erythritol 2,4-cyclodiphosphate synthase: ispF (HRH33_07290).
6. 2-C-Methyl-D-erythritol 2,4-cyclodiphosphate <=> 1-Hydroxy-2-methyl-2-butenyl 4-diphosphate. 2-C-Methyl-D-erythritol 2,4-cyclodiphosphate + 2 Reduced ferredoxin <=> 1-Hydroxy-2-methyl-2-butenyl 4-diphosphate + H2O + 2 Oxidized ferredoxin (R08689, EC 1.17.7.1). Catalysed by (E)-4-hydroxy-3-methylbut-2-enyl-diphosphate synthase: ispG (HRH33_22170). Alternatively: 1-Hydroxy-2-methyl-2-butenyl 4-diphosphate + H2O + Oxidized flavodoxin <=> 2-C-Methyl-D-erythritol 2,4-cyclodiphosphate + Reduced flavodoxin (R10859, EC 1.17.7.3). Catalysed by (E)-4-hydroxy-3-methylbut-2-enyl-diphosphate synthase: ispG.
7. 1-Hydroxy-2-methyl-2-butenyl 4-diphosphate <=> Isopentenyl diphosphate. 1-Hydroxy-2-methyl-2-butenyl 4-diphosphate + 2 Reduced ferredoxin + 2 H+ <=> Isopentenyl diphosphate + 2 Oxidized ferredoxin + H2O (R05884, EC 1.17.7.4). Catalysed by 4-hydroxy-3-methylbut-2-en-1-yl diphosphate reductase: ispH (HRH33_04720).
8. Isopentenyl diphosphate <=> Dimethylallyl diphosphate. Reaction R01123. No gene is listed for this step.

Lysine biosynthesis, DAP aminotransferase pathway, aspartate => lysine (module M00527, partly present)
1. L-Aspartate <=> 4-Phospho-L-aspartate. Reaction R00480 (HRH33_20755), as in step 1 of module M00018.
2. 4-Phospho-L-aspartate <=> L-Aspartate 4-semialdehyde. Reaction R02291 (asd), as in step 2 of module M00018.
3. L-Aspartate 4-semialdehyde <=> (2S,4S)-4-Hydroxy-2,3,4,5-tetrahydrodipicolinate. L-Aspartate 4-semialdehyde + Pyruvate <=> (2S,4S)-4-Hydroxy-2,3,4,5-tetrahydrodipicolinate + H2O (R10147, EC 4.3.3.7). Catalysed by 4-hydroxy-tetrahydrodipicolinate synthase: HRH33_07805, HRH33_08060.
4. (2S,4S)-4-Hydroxy-2,3,4,5-tetrahydrodipicolinate <=> 2,3,4,5-Tetrahydrodipicolinate. 2,3,4,5-Tetrahydrodipicolinate + NAD+ + H2O <=> (2S,4S)-4-Hydroxy-2,3,4,5-tetrahydrodipicolinate + NADH + H+ (R04198, EC 1.17.1.8). Catalysed by 4-hydroxy-tetrahydrodipicolinate reductase: dapB (HRH33_23010). Alternatively: 2,3,4,5-Tetrahydrodipicolinate + NADP+ + H2O <=> (2S,4S)-4-Hydroxy-2,3,4,5-tetrahydrodipicolinate + NADPH + H+ (R04199, EC 1.17.1.8). Catalysed by 4-hydroxy-tetrahydrodipicolinate reductase: dapB.
5. 2,3,4,5-Tetrahydrodipicolinate <=> LL-2,6-Diaminoheptanedioate. Reaction R07613. No gene is listed for this step.
6. LL-2,6-Diaminoheptanedioate <=> meso-2,6-Diaminoheptanedioate (R02735, EC 5.1.1.7). Catalysed by diaminopimelate epimerase: HRH33_10630, dapF (HRH33_16180), dapF (HRH33_26240).
7. meso-2,6-Diaminoheptanedioate <=> L-Lysine. meso-2,6-Diaminoheptanedioate <=> L-Lysine + CO2 (R00451, EC 4.1.1.20). Catalysed by diaminopimelate decarboxylase: lysA (HRH33_26235).

Siroheme biosynthesis, glutamyl-tRNA => siroheme (module M00846, partly present)
1. L-Glutamyl-tRNA(Glu) <=> (S)-4-Amino-5-oxopentanoate. Reaction R04109 (HRH33_04540), as in step 2 of module M00121.
2. (S)-4-Amino-5-oxopentanoate <=> 5-Aminolevulinate. Reaction R02272 (hemL), as in step 3 of module M00121.
3. 5-Aminolevulinate <=> Porphobilinogen. Reaction R00036 (hemB), as in step 4 of module M00121.
4. Porphobilinogen <=> Hydroxymethylbilane. Reaction R00084 (hemC), as in step 5 of module M00121.
5. Hydroxymethylbilane <=> Uroporphyrinogen III. Reaction R03165. No gene is listed for this step.
